One subsystem of The Consensus Genome-Scale Metabolic Model of Yeast (hongzhonglu/digital_cell_course), a genome-scale metabolic model of Saccharomyces cerevisiae S288C: 11 reactions and 18 genes.

1. glutathione peridoxase, EC 1.11.1.15, 1.11.1.9
   2 glutathione + hydrogen peroxide -> glutathione disulfide + 2 H2O  (cytoplasm)
   Genes: URE2 or GPX2 or GRX1 or GRX2 or HYR1 or GPX1
   Note: rxnDirection curated (PR #227)

2. glutathione:dehydroascorbate oxidoreductase, EC 2.5.1.18, 1.8.5.1
   2 glutathione + dehydroascorbate <-> glutathione disulfide + ascorbate  (cytoplasm)
   Genes: ECM4
   Note: added after new annotation (PR #142) | MetaNetX ID curated (PR #220)

3. glutathione peroxidase, mitochondria
   2 glutathione + hydrogen peroxide -> glutathione disulfide + 2 H2O  (mitochondrion)
   Genes: GRX5
   Evidence: PMID 12138088
   Note: rxnDirection curated (PR #227)

4. hydrogen peroxide reductase (thioredoxin), EC 1.11.1.15
   H+ + hydrogen peroxide + TRX1 -> 2 H2O + TRX1 disulphide  (peroxisome)
   Genes: (TRX2 and AHP1) or (TRX1 and AHP1)
   Evidence: PMID 14640681
   Note: MetaNetX ID curated (PR #220) | model.S(608,437) curated (PR #222)

5. thioredoxin, EC 1.11.1.15
   H+ + hydrogen peroxide + TRX1 -> 2 H2O + TRX1 disulphide  (nucleus)
   Genes: (TRX2 and DOT5) or (DOT5 and TRX1)
   Evidence: PMID 12730197
   Note: MetaNetX ID curated (PR #220) | model.S(607,795) curated (PR #222)

6. thioredoxin reductase (NADPH), EC 1.8.1.9
   NADPH + TRX1 disulphide -> NADP(+) + TRX1  (cytoplasm)
   Genes: (TRR1 and TRX2) or (TRR1 and TRX1) or TRR1
   Note: alternative MetaNetX ID MNXR137353 (PR #220) | model.S(601,796) curated (PR #222)

7. Glutathione S-transferase 1 (EC 2.5.1.18) (GST-I)
   RX + glutathione <-> HX + R-S-glutathione  (endoplasmic reticulum)
   Genes: GTT1
   Note: added after new annotation (PR #142) | MetaNetX ID curated (PR #220)

8. Glutathione S-transferase 1 (EC 2.5.1.18) (GST-I)
   glutathione + RX <-> HX + R-S-glutathione  (cytoplasm)
   Genes: GTO3 or ECM4
   Note: added after new annotation (PR #142) | MetaNetX ID curated (PR #220)

9. L-cysteinylglycine dipeptidase, EC 3.4.13.-
   H2O + L-cysteinylglycine <-> L-cysteine + L-glycine  (cytoplasm)
   Genes: DUG1
   Note: added after new annotation (PR #142)

10. Cys-Gly metallodipeptidase DUG1 (EC 3.4.13.-) (Deficient in utilization of glutathione protein 1) (GSH degradosomal complex subunit DUG1)
   H2O + R-S-Cysteinylglycine <-> L-glycine + S-Substituted L-cysteine  (cytoplasm)
   Genes: DUG1
   Note: added after new annotation (PR #142)

11. S-adenosylmethioninamine:cadaverine 3-aminopropyltransferase, EC 2.5.1.16
   S-adenosylmethioninamine + cadaverine -> 5'-S-methyl-5'-thioadenosine + H+ + aminopropylcadaverine  (cytoplasm)
   Genes: SPE3 or SPE4
   Note: New rxns from databases curation (PR #304)

Genes: URE2, GPX2, GRX1, GRX2, HYR1, GPX1, GRX5, TRX2, AHP1, TRX1, DOT5, TRR1, GTT1, GTO3, ECM4, DUG1, SPE3, SPE4

Subsystem: Glutathione metabolism